Glycerophospholipid metabolism in Enterococcus faecalis TX0027 (part 1 of 2)
Subsystem of AGORA2 Enterococcus faecalis TX0027, a genome-scale metabolic model of Enterococcus faecalis TX0027, version 2.01. It holds 175 reactions and 54 genes.

1. 14-methyl-hexa-decanoyl-ACP[acyl-carrier-protein] transferase (AIHPDCOATA), EC 2.3.1.180
   14-methyl-hexa-decanoyl-ACP + CoA <-> acyl carrier protein + fa12coa,Anteiso-C17:0 CoA Anteisoheptadecanoyl-CoA  (cytosol)
   Genes: HMPREF9501_RS08065 or WP_002356280.1

2. 2-methylbutanoyl-CoA[acyl-carrier-protein] transferase (2MBCOATA), EC 2.3.1.180
   2-methylbutanoyl-CoA(4-) + acyl carrier protein <-> 2-methylbutanoyl-ACP,2-methylbutyryl-ACP + CoA  (cytosol)
   Genes: HMPREF9501_RS08065 or WP_002356280.1

3. 12-methyl-tetra-decanoyl-ACP[acyl-carrier-protein] transferase (AIPDCOATA), EC 2.3.1.180
   12-methyl-tetra-decanoyl-ACP + CoA <-> acyl carrier protein + fa4coa,Anteiso-C15:0 CoA Anteisopentadecanoyl-CoA  (cytosol)
   Genes: WP_002356280.1 or HMPREF9501_RS08065

4. 2-methylpropionyl-CoA[acyl-carrier-protein] transferase (IBCOATA), EC 2.3.1.180
   acyl carrier protein + isobutyryl-CoA(4-) <-> 2-methylpropionyl-ACP,isobutyryl-ACP + CoA  (cytosol)
   Genes: HMPREF9501_RS08065 or WP_002356280.1

5. 14-methyl-pentadecanoyl-ACP[acyl-carrier-protein] transferase (IHDCOATA), EC 2.3.1.180
   14-methyl-pentadecanoyl-ACP + CoA <-> acyl carrier protein + fa6coa,Iso-C16:0 CoA Isohexadecanoyl-CoA  (cytosol)
   Genes: HMPREF9501_RS08065 or WP_002356280.1

6. 15-methyl-hexa-decanoyl-ACP[acyl-carrier-protein] transferase (IHPDCOATA), EC 2.3.1.180
   15-methyl-hexa-decanoyl-ACP + CoA <-> acyl carrier protein + fa11coa, Iso-C17:0 CoA Isoheptadecanoyl-CoA  (cytosol)
   Genes: HMPREF9501_RS08065 or WP_002356280.1

7. 13-methyl-tetra-decanoyl-ACP[acyl-carrier-protein] transferase (IPDCOATA), EC 2.3.1.180
   13-methyl-tetra-decanoyl-ACP + CoA <-> acyl carrier protein + fa3coa,Iso-C15:0 CoA Isopentadecanoyl-CoA  (cytosol)
   Genes: HMPREF9501_RS08065 or WP_002356280.1

8. 12-methyl-tridecanoyl-ACP[acyl-carrier-protein] transferase (ITDCOATA), EC 2.3.1.180
   12-methyl-tridecanoyl-ACP + CoA <-> acyl carrier protein + fa1coa,Iso-C14:0 CoA Isotetradecanoyl-CoA  (cytosol)
   Genes: WP_002356280.1 or HMPREF9501_RS08065

9. 3-methylbutanoyl-CoA[acyl-carrier-protein] transferase (IVCOATA), EC 2.3.1.180
   acyl carrier protein + Isovaleryl-CoA <-> 3-methylbutanoyl-ACP,isovaleryl-ACP + CoA  (cytosol)
   Genes: WP_002356280.1 or HMPREF9501_RS08065

10. hexadecanoyl-ACP[acyl-carrier-protein] transferase (PMTCOATA), EC 2.3.1.180
   CoA + Palmitoyl-ACP (n-C16:0ACP) <-> acyl carrier protein + Palmitoyl-CoA (n-C16:0CoA)  (cytosol)
   Genes: WP_002356280.1 or HMPREF9501_RS08065

11. stearyl-ACP[acyl-carrier-protein] transferase (STCOATA), EC 2.3.1.180
   CoA + Octadecanoyl-ACP (n-C18:0ACP) <-> acyl carrier protein + Stearoyl-CoA (n-C18:0CoA)  (cytosol)
   Genes: WP_002356280.1 or HMPREF9501_RS08065

12. tetradecanoyl-ACP[acyl-carrier-protein] transferase (TDCOATA), EC 2.3.1.180
   CoA + Myristoyl-ACP (n-C14:0ACP) <-> acyl carrier protein + Tetradecanoyl-CoA (n-C14:0CoA)  (cytosol)
   Genes: WP_002356280.1 or HMPREF9501_RS08065

13. myristoyl-1-acylglycerol-3-phosphate O-acyltransferase (ACOAAGPAT140), EC 2.3.1.51
   1-tetradecanoyl-sn-glycerol 3-phosphate + Tetradecanoyl-CoA (n-C14:0CoA) -> CoA + 1,2-ditetradecanoyl-sn-glycerol 3-phosphate  (cytosol)
   Genes: HMPREF9501_RS13655 or WP_002356461.1

14. CDP-diacylglycerol synthetase (n-C14:0) (DASYN140), EC 2.7.7.41
   CTP + H+ + 1,2-ditetradecanoyl-sn-glycerol 3-phosphate -> CDP-1,2-ditetradecanoylglycerol + Diphosphate  (cytosol)
   Genes: HMPREF9501_RS10650 or WP_002359680.1

15. Phosphatidylglycerol synthase (n-C14:0) (PGSA140), EC 2.7.8.5
   CDP-1,2-ditetradecanoylglycerol + Glycerol 3-phosphate -> CMP + H+ + Phosphatidylglycerophosphate (ditetradecanoyl, n-C14:0)  (cytosol)
   Genes: WP_002365382.1 or HMPREF9501_RS15295

16. phosphatidylglycerol phosphate phosphatase (n-C14:0) (PGPP140), EC 3.1.3.27
   H2O + Phosphatidylglycerophosphate (ditetradecanoyl, n-C14:0) -> Phosphatidylglycerol (ditetradecanoyl, n-C14:0) + phosphate  (cytosol)
   Genes: WP_010710809.1

17. myristoyl-cardiolipin synthase (CLPNS140), EC 2.7.8.-
   2 Phosphatidylglycerol (ditetradecanoyl, n-C14:0) <-> cardiolipin (tetratetradecanoyl, n-C14:0) + Glycerol  (cytosol)
   Genes: HMPREF9501_RS17330 or HMPREF9501_RS05255

18. palmitoyl-cardiolipin synthase (CLPNS160), EC 2.7.8.-
   2 Phosphatidylglycerol (dihexadecanoyl, n-C16:0) <-> cardiolipin (tetrahexadecanoyl, n-C16:0) + Glycerol  (cytosol)
   Genes: HMPREF9501_RS17330 or HMPREF9501_RS05255

19. stearoyl-cardiolipin synthase (CLPNS180), EC 2.7.8.-
   2 Phosphatidylglycerol (dioctadecanoyl, n-C18:0) <-> cardiolipin (tetraoctadecanoyl, n-C18:0) + Glycerol  (cytosol)
   Genes: HMPREF9501_RS17330 or HMPREF9501_RS05255

20. anteisopentadecanoyl-cardiolipin synthase (CLPNSAI15), EC 2.7.8.-
   2 Phosphatidylglycerol (12-methyl-tetradecanoyl, anteiso-C15) <-> cardiolipin (12-methyl-tetradecanoyl, anteiso-C15) + Glycerol  (cytosol)
   Genes: HMPREF9501_RS05255 or HMPREF9501_RS17330

21. anteisoheptadecanoyl-cardiolipin synthase (CLPNSAI17), EC 2.7.8.-
   2 Phosphatidylglycerol (14-methyl-hexadecanoyl, anteiso-C17) <-> cardiolipin (14-methyl-hexadecanoyl, anteiso-C17) + Glycerol  (cytosol)
   Genes: HMPREF9501_RS05255 or HMPREF9501_RS17330

22. isotetradecanoyl-cardiolipin synthase (CLPNSI14), EC 2.7.8.-
   2 Phosphatidylglycerol (12-methyltridecanoyl, iso-C14) <-> cardiolipin (12-methyl-tridecanoyl, iso-C14) + Glycerol  (cytosol)
   Genes: HMPREF9501_RS05255 or HMPREF9501_RS17330

23. isopentadecanoyl-cardiolipin synthase (CLPNSI15), EC 2.7.8.-
   2 Phosphatidylglycerol (13-methyltetradecanoyl, iso-C15) <-> cardiolipin (13-methyl-tetradecanoyl, iso-C15) + Glycerol  (cytosol)
   Genes: HMPREF9501_RS05255 or HMPREF9501_RS17330

24. isohexadecanoyl-cardiolipin synthase (CLPNSI16), EC 2.7.8.-
   2 Phosphatidylglycerol (14-methylpentadecanoyl, iso-C16) <-> cardiolipin (14-methyl-pentadecanoyl, iso-C16) + Glycerol  (cytosol)
   Genes: HMPREF9501_RS17330 or HMPREF9501_RS05255

25. isoheptadecanoyl-cardiolipin synthase (CLPNSI17), EC 2.7.8.-
   2 Phosphatidylglycerol (15-methyl-hexadecanoyl, iso-C17) <-> cardiolipin (15-methyl-hexadecanoyl, iso-C17) + Glycerol  (cytosol)
   Genes: HMPREF9501_RS17330 or HMPREF9501_RS05255

26. cardiolipin synthase (CLS)
   2 Phosphatidylglycerol <-> cardiolipin + Glycerol  (cytosol)
   Genes: WP_002356916.1 or WP_002399413.1

27. Glycerol dehydrogenase (GLYCDx), EC 1.1.1.6
   Glycerol + NAD+ -> glycerone + H+ + NADH  (cytosol)
   Genes: (WP_002363858.1 or HMPREF9501_RS15265 or HMPREF9501_RS04370) or (HMPREF9501_RS04370 or HMPREF9501_RS15265 or WP_002363858.1)

28. Glycerol Kinase (GLYK), EC 2.7.1.30
   ATP + Glycerol -> ADP + Glycerol 3-phosphate + H+  (cytosol)
   Genes: WP_002357138.1 or HMPREF9501_RS06385

29. glycerol-3-phosphate acyltransferase (C12:0) (G3PAT120), EC 2.3.1.15
   Dodecanoyl-ACP (n-C12:0ACP) + Glycerol 3-phosphate -> 1-acyl-sn-glycerol 3-phosphate(2-) + acyl carrier protein  (cytosol)
   Genes: WP_002360243.1 or (HMPREF9501_RS05410 and HMPREF9501_RS15110)

30. 1-tetradecanoyl-sn-glycerol 3-phosphate O-acyltransferase (n-C12:0) (AGPAT120), EC 2.3.1.51
   1-acyl-sn-glycerol 3-phosphate(2-) + Dodecanoyl-ACP (n-C12:0ACP) -> acyl carrier protein + 1,2-didodecanoyl-sn-glycerol 3-phosphate  (cytosol)
   Genes: WP_002356461.1 or HMPREF9501_RS13655

31. CDP-diacylglycerol synthetase (n-C12:0) (DASYN120), EC 2.7.7.41
   CTP + H+ + 1,2-didodecanoyl-sn-glycerol 3-phosphate -> CDP-1,2-didodecanoylglycerol + Diphosphate  (cytosol)
   Genes: WP_002359680.1 or HMPREF9501_RS10650

32. Phosphatidylglycerol synthase (n-C12:0) (PGSA120), EC 2.7.8.5
   CDP-1,2-didodecanoylglycerol + Glycerol 3-phosphate -> CMP + H+ + Phosphatidylglycerophosphate (didodecanoyl, n-C12:0)  (cytosol)
   Genes: HMPREF9501_RS15295 or WP_002365382.1

33. phosphatidylglycerol phosphate phosphatase (n-C14:0) (PGPP120), EC 3.1.3.27
   H2O + Phosphatidylglycerophosphate (didodecanoyl, n-C12:0) -> Phosphatidylglycerol (didodecanoyl, n-C12:0) + phosphate  (cytosol)
   Genes: WP_010710809.1

34. Lysophospholipase L1 (2-acylglycerophosphotidate, n-C12:0) (LPLIPAL1A120), EC 3.1.1.5
   1-acyl-sn-glycerol 3-phosphate(2-) + H2O -> laurate + Glycerol 3-phosphate + H+  (cytosol)
   Genes: HMPREF9501_RS07455

35. glycerol-3-phosphate acyltransferase (C14:0) (G3PAT140), EC 2.3.1.15
   Glycerol 3-phosphate + Myristoyl-ACP (n-C14:0ACP) -> 1-tetradecanoyl-sn-glycerol 3-phosphate + acyl carrier protein  (cytosol)
   Genes: WP_002360243.1 or (HMPREF9501_RS05410 and HMPREF9501_RS15110)

36. 1-tetradecanoyl-sn-glycerol 3-phosphate O-acyltransferase (n-C14:0) (AGPAT140), EC 2.3.1.51
   1-tetradecanoyl-sn-glycerol 3-phosphate + Myristoyl-ACP (n-C14:0ACP) -> acyl carrier protein + 1,2-ditetradecanoyl-sn-glycerol 3-phosphate  (cytosol)
   Genes: HMPREF9501_RS13655 or WP_002356461.1

37. Lysophospholipase L1 (2-acylglycerophosphotidate, n-C14:0) (LPLIPAL1A140), EC 3.1.1.5
   1-tetradecanoyl-sn-glycerol 3-phosphate + H2O -> Glycerol 3-phosphate + H+ + tetradecanoate (n-C14:0)  (cytosol)
   Genes: HMPREF9501_RS07455

38. glycerol-3-phosphate acyltransferase (C14:1) (G3PAT141), EC 2.3.1.15
   Glycerol 3-phosphate + cis-tetradec-7-enoyl-[acyl-carrier protein] (n-C14:1) -> 1-tetradec-7-enoyl-sn-glycerol 3-phosphate + acyl carrier protein  (cytosol)
   Genes: WP_002360243.1 or (HMPREF9501_RS15110 and HMPREF9501_RS05410)

39. 1-tetradec-7-enoyl-sn-glycerol 3-phosphate O-acyltransferase (n-C14:1) (AGPAT141), EC 2.3.1.51
   1-tetradec-7-enoyl-sn-glycerol 3-phosphate + cis-tetradec-7-enoyl-[acyl-carrier protein] (n-C14:1) -> acyl carrier protein + 1,2-ditetradec-7-enoyl-sn-glycerol 3-phosphate  (cytosol)
   Genes: HMPREF9501_RS13655 or WP_002356461.1

40. CDP-diacylglycerol synthetase (n-C14:1) (DASYN141), EC 2.7.7.41
   CTP + H+ + 1,2-ditetradec-7-enoyl-sn-glycerol 3-phosphate -> CDP-1,2-ditetradec-7-enoylglycerol + Diphosphate  (cytosol)
   Genes: WP_002359680.1 or HMPREF9501_RS10650

41. Phosphatidylglycerol synthase (n-C14:1) (PGSA141), EC 2.7.8.5
   CDP-1,2-ditetradec-7-enoylglycerol + Glycerol 3-phosphate -> CMP + H+ + Phosphatidylglycerophosphate (ditetradec-7-enoyl, n-C14:1)  (cytosol)
   Genes: WP_002365382.1 or HMPREF9501_RS15295

42. phosphatidylglycerol phosphate phosphatase (n-C14:1) (PGPP141), EC 3.1.3.27
   H2O + Phosphatidylglycerophosphate (ditetradec-7-enoyl, n-C14:1) -> Phosphatidylglycerol (ditetradec-7-enoyl, n-C14:1) + phosphate  (cytosol)
   Genes: WP_010710809.1

43. Lysophospholipase L1 (2-acylglycerophosphotidate, n-C14:1) (LPLIPAL1A141), EC 3.1.1.5
   1-tetradec-7-enoyl-sn-glycerol 3-phosphate + H2O -> Glycerol 3-phosphate + H+ + tetradecenoate (n-C14:1)  (cytosol)
   Genes: HMPREF9501_RS07455

44. glycerol-3-phosphate acyltransferase (C16:0) (G3PAT160), EC 2.3.1.15
   Glycerol 3-phosphate + Palmitoyl-ACP (n-C16:0ACP) -> 1-hexadecanoyl-sn-glycerol 3-phosphate + acyl carrier protein  (cytosol)
   Genes: WP_002360243.1 or (HMPREF9501_RS05410 and HMPREF9501_RS15110)

45. palmitoyl-1-acylglycerol-3-phosphate O-acyltransferase (ACOAAGPAT160), EC 2.3.1.51
   1-hexadecanoyl-sn-glycerol 3-phosphate + Palmitoyl-CoA (n-C16:0CoA) -> CoA + 1,2-dihexadecanoyl-sn-glycerol 3-phosphate  (cytosol)
   Genes: WP_002356461.1 or HMPREF9501_RS13655

46. CDP-diacylglycerol synthetase (n-C16:0) (DASYN160), EC 2.7.7.41
   CTP + H+ + 1,2-dihexadecanoyl-sn-glycerol 3-phosphate -> CDP-1,2-dihexadecanoylglycerol + Diphosphate  (cytosol)
   Genes: WP_002359680.1 or HMPREF9501_RS10650

47. Phosphatidylglycerol synthase (n-C16:0) (PGSA160), EC 2.7.8.5
   CDP-1,2-dihexadecanoylglycerol + Glycerol 3-phosphate -> CMP + H+ + Phosphatidylglycerophosphate (dihexadecanoyl, n-C16:0)  (cytosol)
   Genes: HMPREF9501_RS15295 or WP_002365382.1

48. phosphatidylglycerol phosphate phosphatase (n-C16:0) (PGPP160), EC 3.1.3.27
   H2O + Phosphatidylglycerophosphate (dihexadecanoyl, n-C16:0) -> Phosphatidylglycerol (dihexadecanoyl, n-C16:0) + phosphate  (cytosol)
   Genes: WP_010710809.1

49. 1-hexadecanoyl-sn-glycerol 3-phosphate O-acyltransferase (n-C16:0) (AGPAT160), EC 2.3.1.51
   1-hexadecanoyl-sn-glycerol 3-phosphate + Palmitoyl-ACP (n-C16:0ACP) -> acyl carrier protein + 1,2-dihexadecanoyl-sn-glycerol 3-phosphate  (cytosol)
   Genes: WP_002356461.1 or HMPREF9501_RS13655

50. Lysophospholipase L1 (2-acylglycerophosphotidate, n-C16:0) (LPLIPAL1A160), EC 3.1.1.5
   1-hexadecanoyl-sn-glycerol 3-phosphate + H2O -> Glycerol 3-phosphate + H+ + Hexadecanoate (n-C16:0)  (cytosol)
   Genes: HMPREF9501_RS07455

51. glycerol-3-phosphate acyltransferase (C16:1) (G3PAT161), EC 2.3.1.15
   Glycerol 3-phosphate + cis-hexadec-9-enoyl-[acyl-carrier protein] (n-C16:1) -> 1-hexadec-9-enoyl-sn-glycerol 3-phosphate + acyl carrier protein  (cytosol)
   Genes: WP_002360243.1 or (HMPREF9501_RS05410 and HMPREF9501_RS15110)

52. 1-hexadec-7-enoyl-sn-glycerol 3-phosphate O-acyltransferase (n-C16:1) (AGPAT161), EC 2.3.1.51
   1-hexadec-9-enoyl-sn-glycerol 3-phosphate + cis-hexadec-9-enoyl-[acyl-carrier protein] (n-C16:1) -> acyl carrier protein + 1,2-dihexadec-9-enoyl-sn-glycerol 3-phosphate  (cytosol)
   Genes: HMPREF9501_RS13655 or WP_002356461.1

53. CDP-diacylglycerol synthetase (n-C16:1) (DASYN161), EC 2.7.7.41
   CTP + H+ + 1,2-dihexadec-9-enoyl-sn-glycerol 3-phosphate -> CDP-1,2-dihexadec-9-enoylglycerol + Diphosphate  (cytosol)
   Genes: WP_002359680.1 or HMPREF9501_RS10650

54. Phosphatidylglycerol synthase (n-C16:1) (PGSA161), EC 2.7.8.5
   CDP-1,2-dihexadec-9-enoylglycerol + Glycerol 3-phosphate -> CMP + H+ + Phosphatidylglycerophosphate (dihexadec-9-enoyl, n-C16:1)  (cytosol)
   Genes: HMPREF9501_RS15295 or WP_002365382.1

55. phosphatidylglycerol phosphate phosphatase (n-C16:1) (PGPP161), EC 3.1.3.27
   H2O + Phosphatidylglycerophosphate (dihexadec-9-enoyl, n-C16:1) -> Phosphatidylglycerol (dihexadec-9-enoyl, n-C16:1) + phosphate  (cytosol)
   Genes: WP_010710809.1

56. Lysophospholipase L1 (2-acylglycerophosphotidate, n-C16:1) (LPLIPAL1A161), EC 3.1.1.5
   1-hexadec-9-enoyl-sn-glycerol 3-phosphate + H2O -> Glycerol 3-phosphate + H+ + Hexadecenoate (n-C16:1)  (cytosol)
   Genes: HMPREF9501_RS07455

57. glycerol-3-phosphate acyltransferase (C18:0) (G3PAT180), EC 2.3.1.15
   Glycerol 3-phosphate + Octadecanoyl-ACP (n-C18:0ACP) -> 1-octadecanoyl-sn-glycerol 3-phosphate + acyl carrier protein  (cytosol)
   Genes: WP_002360243.1 or (HMPREF9501_RS15110 and HMPREF9501_RS05410)

58. stearoyl-1-acylglycerol-3-phosphate O-acyltransferase (ACOAAGPAT180), EC 2.3.1.51
   1-octadecanoyl-sn-glycerol 3-phosphate + Stearoyl-CoA (n-C18:0CoA) -> CoA + 1,2-dioctadecanoyl-sn-glycerol 3-phosphate  (cytosol)
   Genes: WP_002356461.1 or HMPREF9501_RS13655

59. CDP-diacylglycerol synthetase (n-C18:0) (DASYN180), EC 2.7.7.41
   CTP + H+ + 1,2-dioctadecanoyl-sn-glycerol 3-phosphate -> CDP-1,2-dioctadecanoylglycerol + Diphosphate  (cytosol)
   Genes: HMPREF9501_RS10650 or WP_002359680.1

60. Phosphatidylglycerol synthase (n-C18:0) (PGSA180), EC 2.7.8.5
   CDP-1,2-dioctadecanoylglycerol + Glycerol 3-phosphate -> CMP + H+ + Phosphatidylglycerophosphate (dioctadecanoyl, n-C18:0)  (cytosol)
   Genes: WP_002365382.1 or HMPREF9501_RS15295

61. phosphatidylglycerol phosphate phosphatase (n-C18:0) (PGPP180), EC 3.1.3.27
   H2O + Phosphatidylglycerophosphate (dioctadecanoyl, n-C18:0) -> Phosphatidylglycerol (dioctadecanoyl, n-C18:0) + phosphate  (cytosol)
   Genes: WP_010710809.1

62. Phosphatidylserine syntase (n-C18:0) (PSSA180), EC 2.7.8.8
   CDP-1,2-dioctadecanoylglycerol + L-serine -> CMP + H+ + phosphatidylserine (dioctadecanoyl, n-C18:0)  (cytosol)

63. Phosphatidylserine decarboxylase (n-C18:0) (PSD180), EC 4.1.1.65
   H+ + phosphatidylserine (dioctadecanoyl, n-C18:0) -> CO2 + phosphatidylethanolamine (dioctadecanoyl, n-C18:0)  (cytosol)

64. Phosphatidate phosphatase (n-C18:0) (PAPA180), EC 3.1.3.4
   H2O + 1,2-dioctadecanoyl-sn-glycerol 3-phosphate -> 1,2-Diacyl-sn-glycerol (dioctadecanoyl, n-C18:0) + phosphate  (cytosol)

65. diacylglycerol kinase (n-C18:0) (DAGK180), EC 2.7.1.107
   1,2-Diacyl-sn-glycerol (dioctadecanoyl, n-C18:0) + ATP -> ADP + H+ + 1,2-dioctadecanoyl-sn-glycerol 3-phosphate  (cytosol)
   Genes: WP_002391508.1 or WP_002356519.1 or HMPREF9501_RS11000 or WP_002356498.1 or WP_002355572.1

66. 1-octadecanoyl-sn-glycerol 3-phosphate O-acyltransferase (n-C18:0) (AGPAT180), EC 2.3.1.51
   1-octadecanoyl-sn-glycerol 3-phosphate + Octadecanoyl-ACP (n-C18:0ACP) -> acyl carrier protein + 1,2-dioctadecanoyl-sn-glycerol 3-phosphate  (cytosol)
   Genes: WP_002356461.1 or HMPREF9501_RS13655

67. Lysophospholipase L1 (2-acylglycerophosphotidate, n-C18:0) (LPLIPAL1A180), EC 3.1.1.5
   1-octadecanoyl-sn-glycerol 3-phosphate + H2O -> Glycerol 3-phosphate + H+ + octadecanoate (n-C18:0)  (cytosol)
   Genes: HMPREF9501_RS07455

68. glycerol-3-phosphate acyltransferase (C18:1) (G3PAT181), EC 2.3.1.15
   Glycerol 3-phosphate + cis-octadec-11-enoyl-[acyl-carrier protein] (n-C18:1) -> 1-octadec-11-enoyl-sn-glycerol 3-phosphate + acyl carrier protein  (cytosol)
   Genes: WP_002360243.1 or (HMPREF9501_RS15110 and HMPREF9501_RS05410)

69. 1-octadec-7-enoyl-sn-glycerol 3-phosphate O-acyltransferase (n-C18:1) (AGPAT181), EC 2.3.1.51
   1-octadec-11-enoyl-sn-glycerol 3-phosphate + cis-octadec-11-enoyl-[acyl-carrier protein] (n-C18:1) -> acyl carrier protein + 1,2-dioctadec-11-enoyl-sn-glycerol 3-phosphate  (cytosol)
   Genes: WP_002356461.1 or HMPREF9501_RS13655

70. CDP-diacylglycerol synthetase (n-C18:1) (DASYN181), EC 2.7.7.41
   CTP + H+ + 1,2-dioctadec-11-enoyl-sn-glycerol 3-phosphate -> CDP-1,2-dioctadec-11-enoylglycerol + Diphosphate  (cytosol)
   Genes: WP_002359680.1 or HMPREF9501_RS10650

71. Phosphatidylglycerol synthase (n-C18:1) (PGSA181), EC 2.7.8.5
   CDP-1,2-dioctadec-11-enoylglycerol + Glycerol 3-phosphate -> CMP + H+ + Phosphatidylglycerophosphate (dioctadec-11-enoyl, n-C18:1)  (cytosol)
   Genes: HMPREF9501_RS15295 or WP_002365382.1

72. phosphatidylglycerol phosphate phosphatase (n-C18:1) (PGPP181), EC 3.1.3.27
   H2O + Phosphatidylglycerophosphate (dioctadec-11-enoyl, n-C18:1) -> Phosphatidylglycerol (dioctadec-11-enoyl, n-C18:1) + phosphate  (cytosol)
   Genes: WP_010710809.1

73. Lysophospholipase L1 (2-acylglycerophosphotidate, n-C18:1) (LPLIPAL1A181), EC 3.1.1.5
   1-octadec-11-enoyl-sn-glycerol 3-phosphate + H2O -> Glycerol 3-phosphate + H+ + octadecenoate (n-C18:1)  (cytosol)
   Genes: HMPREF9501_RS07455

74. anteisopentadecanoyl-glycerol-3-phosphate O-acyltransferase (G3PATAI15), EC 2.3.1.15
   fa4coa,Anteiso-C15:0 CoA Anteisopentadecanoyl-CoA + Glycerol 3-phosphate + H+ -> 1-anteisopentadecanoyl-sn-glycerol 3-phosphate (12-methyl-tetradecanoyl, anteiso-C15) + CoA  (cytosol)
   Genes: WP_002360243.1 or (HMPREF9501_RS05410 and HMPREF9501_RS15110)

75. anteisopentadecanoyl-1-acylglycerol-3-phosphate O-acyltransferase (ACOAAGPATAI15), EC 2.3.1.51
   1-anteisopentadecanoyl-sn-glycerol 3-phosphate (12-methyl-tetradecanoyl, anteiso-C15) + fa4coa,Anteiso-C15:0 CoA Anteisopentadecanoyl-CoA -> CoA + H+ + 1,2-dianteisopentadecanoyl-sn-glycerol 3-phosphate (12-methyl-tetradecanoyl, anteiso-C15)  (cytosol)
   Genes: WP_002356461.1 or HMPREF9501_RS13655

76. anteisopentadecanoyl-phosphatidate cytidylyltransferase (DASYNAI15), EC 2.7.7.41
   CTP + H+ + 1,2-dianteisopentadecanoyl-sn-glycerol 3-phosphate (12-methyl-tetradecanoyl, anteiso-C15) -> CDP-1,2-dianteisopentadecanoylglycerol (12-methyl-tetradecanoyl, anteiso-C15) + Diphosphate  (cytosol)
   Genes: WP_002359680.1 or HMPREF9501_RS10650

77. anteisopentadecanoyl-CDPdiacylglycerolsn-glycerol-3-phosphate 3-phosphatidyltransferase (PGSAAI15), EC 2.7.8.5
   CDP-1,2-dianteisopentadecanoylglycerol (12-methyl-tetradecanoyl, anteiso-C15) + Glycerol 3-phosphate -> CMP + H+ + Phosphatidylglycerophosphate (12-methyl-tetradecanoyl, anteiso-C15)  (cytosol)
   Genes: HMPREF9501_RS15295 or WP_002365382.1

78. anteisopentadecanoyl-Phosphatidylglycerophosphate phosphohydrolase (PGPPAI15), EC 3.1.3.27
   H2O + Phosphatidylglycerophosphate (12-methyl-tetradecanoyl, anteiso-C15) -> Phosphatidylglycerol (12-methyl-tetradecanoyl, anteiso-C15) + phosphate  (cytosol)
   Genes: WP_010710809.1

79. anteisoheptadecanoyl-glycerol-3-phosphate O-acyltransferase (G3PATAI17), EC 2.3.1.15
   fa12coa,Anteiso-C17:0 CoA Anteisoheptadecanoyl-CoA + Glycerol 3-phosphate -> 1-anteisoheptadecanoyl-sn-glycerol 3-phosphate (14-methyl-hexadecanoyl, anteiso-C17) + CoA  (cytosol)
   Genes: WP_002360243.1 or (HMPREF9501_RS15110 and HMPREF9501_RS05410)

80. anteisoheptadecanoyl-1-acylglycerol-3-phosphate O-acyltransferase (ACOAAGPATAI17), EC 2.3.1.51
   1-anteisoheptadecanoyl-sn-glycerol 3-phosphate (14-methyl-hexadecanoyl, anteiso-C17) + fa12coa,Anteiso-C17:0 CoA Anteisoheptadecanoyl-CoA -> CoA + 1,2-dianteisoheptadecanoyl-sn-glycerol 3-phosphate (14-methyl-hexadecanoyl, anteiso-C17)  (cytosol)
   Genes: HMPREF9501_RS13655 or WP_002356461.1

81. anteisoheptadecanoyl-phosphatidate cytidylyltransferase (DASYNAI17), EC 2.7.7.41
   CTP + H+ + 1,2-dianteisoheptadecanoyl-sn-glycerol 3-phosphate (14-methyl-hexadecanoyl, anteiso-C17) -> CDP-1,2-dianteisoheptadecanoylglycerol (14-methyl-hexadecanoyl, anteiso-C17) + Diphosphate  (cytosol)
   Genes: WP_002359680.1 or HMPREF9501_RS10650

82. anteisoheptadecanoyl-CDPdiacylglycerolsn-glycerol-3-phosphate 3-phosphatidyltransferase (PGSAAI17), EC 2.7.8.5
   CDP-1,2-dianteisoheptadecanoylglycerol (14-methyl-hexadecanoyl, anteiso-C17) + Glycerol 3-phosphate -> CMP + H+ + Phosphatidylglycerophosphate (14-methyl-hexadecanoyl, anteiso-C17)  (cytosol)
   Genes: WP_002365382.1 or HMPREF9501_RS15295

83. anteisoheptadecanoyl-Phosphatidylglycerophosphate phosphohydrolase (PGPPAI17), EC 3.1.3.27
   H2O + Phosphatidylglycerophosphate (14-methyl-hexadecanoyl, anteiso-C17) -> Phosphatidylglycerol (14-methyl-hexadecanoyl, anteiso-C17) + phosphate  (cytosol)
   Genes: WP_010710809.1

84. anteisoheptadecanoyl-CDPdiacylglycerol-serine O-phosphatidyltransferase (PSSAAI17), EC 2.7.8.8
   CDP-1,2-dianteisoheptadecanoylglycerol (14-methyl-hexadecanoyl, anteiso-C17) + L-serine -> CMP + H+ + Phosphatidylserine (14-methyl-hexadecanoyl, anteiso-C17)  (cytosol)

85. anteisoheptadecanoyl-phosphatidylserine decarboxylase (PSDAI17), EC 4.1.1.65
   H+ + Phosphatidylserine (14-methyl-hexadecanoyl, anteiso-C17) -> CO2 + Phosphatidylethanolamine (14-methyl-hexadecanoyl, anteiso-C17)  (cytosol)

86. anteisoheptadecanoyl-phosphatidic acid phosphatase (PAAI17P), EC 3.1.3.4
   H2O + 1,2-dianteisoheptadecanoyl-sn-glycerol 3-phosphate (14-methyl-hexadecanoyl, anteiso-C17) -> 1,2-Dianteisoheptadecanoyl-sn-glycerol + phosphate  (cytosol)

87. anteisoheptadecanoyl-UDP-glucosyltransferase (monoglucosyl) (AIHDUDPMG)
   1,2-Dianteisoheptadecanoyl-sn-glycerol + UDPglucose <-> H+ + Monoglucosyl-1,2 dianteisoheptadecanoylglycerol + UDP  (cytosol)

88. anteisoheptadecanoyl-UDP-glucosyltransferase (diglucosyl) (AIHDUPDG)
   Monoglucosyl-1,2 dianteisoheptadecanoylglycerol + UDPglucose <-> Diglucosyl-1,2 dianteisoheptadecanoylglycerol + H+ + UDP  (cytosol)

89. anteisoheptadecanoyl-Diacylglycerol kinase (IAHDGK), EC 2.7.1.107
   1,2-Dianteisoheptadecanoyl-sn-glycerol + ATP -> ADP + H+ + 1,2-dianteisoheptadecanoyl-sn-glycerol 3-phosphate (14-methyl-hexadecanoyl, anteiso-C17)  (cytosol)
   Genes: WP_002391508.1 or WP_002356519.1 or HMPREF9501_RS11000 or WP_002356498.1 or WP_002355572.1